Pathway: Valine, leucine and isoleucine biosynthesis - Brucella abortus BDW
KEGG pathway babb00290
Organism: Brucella abortus BDW (Prokaryotes > Bacteria > Alphaproteobacteria > Brucella)
The steps and any description are KEGG's general ones. This genome's genes are matched to them by orthology.
Class: Metabolism > Amino acid metabolism

## Valine/isoleucine biosynthesis, pyruvate => valine / 2-oxobutanoate => isoleucine (module M00019, complete in this genome)
(1) Pyruvate => (S)-2-Acetolactate. (S)-2-Acetolactate + CO2 <=> 2 Pyruvate (R00226, EC 2.2.1.6). Catalysed by acetolactate synthase I/II/III large subunit: DK48_2410, ilvB (DK48_744); acetolactate synthase I/III small subunit: ilvN (DK48_745).
(2) (S)-2-Acetolactate <=> 3-Hydroxy-3-methyl-2-oxobutanoic acid (R05071, EC 1.1.1.86). Catalysed by ketol-acid reductoisomerase: ilvC (DK48_751).
(3) 3-Hydroxy-3-methyl-2-oxobutanoic acid <=> (R)-2,3-Dihydroxy-3-methylbutanoate. (R)-2,3-Dihydroxy-3-methylbutanoate + NADP+ <=> 3-Hydroxy-3-methyl-2-oxobutanoic acid + NADPH + H+ (R04440, EC 1.1.1.86). Catalysed by ketol-acid reductoisomerase: ilvC.
Alternative to steps 2-3: (S)-2-Acetolactate => (R)-2,3-Dihydroxy-3-methylbutanoate. (R)-2,3-Dihydroxy-3-methylbutanoate + NADP+ <=> (S)-2-Acetolactate + NADPH + H+ (R04439, EC 1.1.1.86). Catalysed by ketol-acid reductoisomerase: ilvC.
(4) (R)-2,3-Dihydroxy-3-methylbutanoate => 3-Methyl-2-oxobutanoic acid. (R)-2,3-Dihydroxy-3-methylbutanoate <=> 3-Methyl-2-oxobutanoic acid + H2O (R04441, EC 4.2.1.9). Catalysed by dihydroxy-acid dehydratase: ilvD (DK48_2009).
(5) 3-Methyl-2-oxobutanoic acid => L-Valine. L-Valine + 2-Oxoglutarate <=> 3-Methyl-2-oxobutanoic acid + L-Glutamate (R01214, EC 2.6.1.42). Catalysed by branched-chain amino acid aminotransferase: DK48_2144.
(6) New starting compound: 2-Oxobutanoate => (S)-2-Aceto-2-hydroxybutanoate. Pyruvate + 2-Oxobutanoate <=> (S)-2-Aceto-2-hydroxybutanoate + CO2 (R08648, EC 2.2.1.6). Catalysed by acetolactate synthase I/II/III large subunit: DK48_2410, ilvB; acetolactate synthase I/III small subunit: ilvN.
(7) (S)-2-Aceto-2-hydroxybutanoate <=> (R)-3-Hydroxy-3-methyl-2-oxopentanoate (R05069, EC 1.1.1.86). Catalysed by ketol-acid reductoisomerase: ilvC.
(8) (R)-3-Hydroxy-3-methyl-2-oxopentanoate <=> (R)-2,3-Dihydroxy-3-methylpentanoate. (R)-2,3-Dihydroxy-3-methylpentanoate + NADP+ <=> (R)-3-Hydroxy-3-methyl-2-oxopentanoate + NADPH + H+ (R05068, EC 1.1.1.86). Catalysed by ketol-acid reductoisomerase: ilvC.
(9) (R)-2,3-Dihydroxy-3-methylpentanoate => (S)-3-Methyl-2-oxopentanoic acid. (R)-2,3-Dihydroxy-3-methylpentanoate <=> (S)-3-Methyl-2-oxopentanoic acid + H2O (R05070, EC 4.2.1.9). Catalysed by dihydroxy-acid dehydratase: ilvD.
(10) (S)-3-Methyl-2-oxopentanoic acid => L-Isoleucine. L-Isoleucine + 2-Oxoglutarate <=> (S)-3-Methyl-2-oxopentanoic acid + L-Glutamate (R02199, EC 2.6.1.42). Catalysed by branched-chain amino acid aminotransferase: DK48_2144.

## Leucine biosynthesis, 2-oxoisovalerate => 2-oxoisocaproate (module M00432, complete in this genome)
(1) 3-Methyl-2-oxobutanoic acid + Acetyl-CoA => alpha-Isopropylmalate. alpha-Isopropylmalate + CoA <=> Acetyl-CoA + 3-Methyl-2-oxobutanoic acid + H2O (R01213, EC 2.3.3.13). Catalysed by 2-isopropylmalate synthase: DK48_1417, DK48_1419, leuA (DK48_581).
(2) alpha-Isopropylmalate <=> (2R,3S)-3-Isopropylmalate. alpha-Isopropylmalate <=> 2-Isopropylmaleate + H2O (R03968, EC 4.2.1.33). Catalysed by 3-isopropylmalate/(R)-2-methylmalate dehydratase large subunit: leuC (DK48_270); 3-isopropylmalate/(R)-2-methylmalate dehydratase small subunit: leuD (DK48_2346). Then: (2R,3S)-3-Isopropylmalate <=> 2-Isopropylmaleate + H2O (R04001, EC 4.2.1.33). Catalysed by 3-isopropylmalate/(R)-2-methylmalate dehydratase large subunit: leuC; 3-isopropylmalate/(R)-2-methylmalate dehydratase small subunit: leuD.
(3) (2R,3S)-3-Isopropylmalate => 4-Methyl-2-oxopentanoate. (2R,3S)-3-Isopropylmalate + NAD+ <=> (2S)-2-Isopropyl-3-oxosuccinate + NADH + H+ (R04426, EC 1.1.1.85). Catalysed by 3-isopropylmalate dehydrogenase: leuB (DK48_2353). Then: 4-Methyl-2-oxopentanoate + CO2 <=> (2S)-2-Isopropyl-3-oxosuccinate (R01652). Non-enzymatic.

## Isoleucine biosynthesis, pyruvate => 2-oxobutanoate (module M00535, partly present)
(1) Pyruvate => (R)-2-Methylmalate. Reaction R07399. No gene is listed for this step.
(2) (R)-2-Methylmalate => 2-Methylmaleate. (R)-2-Methylmalate <=> 2-Methylmaleate + H2O (R03896, EC 4.2.1.35). Catalysed by 3-isopropylmalate/(R)-2-methylmalate dehydratase large subunit: leuC; 3-isopropylmalate/(R)-2-methylmalate dehydratase small subunit: leuD.
(3) 2-Methylmaleate => D-erythro-3-Methylmalate. 2-Methylmaleate + H2O <=> D-erythro-3-Methylmalate (R03898, EC 4.2.1.35). Catalysed by 3-isopropylmalate/(R)-2-methylmalate dehydratase large subunit: leuC; 3-isopropylmalate/(R)-2-methylmalate dehydratase small subunit: leuD.
(4) D-erythro-3-Methylmalate => 2-Oxobutanoate. 2-Oxobutanoate + CO2 + NADH + H+ <=> D-erythro-3-Methylmalate + NAD+ (R00994, EC 1.1.1.85). Catalysed by 3-isopropylmalate dehydrogenase: leuB.

## Further reactions
L-Threonine => 2-Oxobutanoate. L-Threonine <=> 2-Oxobutanoate + Ammonia (R00996, EC 4.3.1.19). Catalysed by threonine dehydratase: ilvA (DK48_1064).
L-Leucine <=> 4-Methyl-2-oxopentanoate. L-Leucine + 2-Oxoglutarate <=> 4-Methyl-2-oxopentanoate + L-Glutamate (R01090, EC 2.6.1.42). Catalysed by branched-chain amino acid aminotransferase: DK48_2144.

## Modules complete in this genome
Valine/isoleucine biosynthesis, pyruvate => valine / 2-oxobutanoate => isoleucine (M00019)
Isoleucine biosynthesis, threonine => 2-oxobutanoate => isoleucine (M00570)
Leucine biosynthesis, 2-oxoisovalerate => 2-oxoisocaproate (M00432)
